Phenylpropanoid biosynthesis in Escherichia coli KTE156
Subsystem of AGORA2 Escherichia coli KTE156, a genome-scale metabolic model of Escherichia coli KTE156, version 2.01. It holds 4 reactions and 2 genes.

reaction | equation | compartment | EC | gene rule | PMID
Coniferyl aldehyde:NADP oxidoreductase | Coniferaldehyde + H2O + NADP+ ⇌ Ferulate + 2 H+ + NADPH | cytosol | - | A31A_RS13605 or WP_001299679.1 | -
Coniferyl aldehyde:NAD oxidoreductase | Coniferaldehyde + H2O + NAD+ ⇌ Ferulate + 2 H+ + NADH | cytosol | - | A31A_RS13605 or WP_001299679.1 | -
sinapoyl aldehyde:NADP oxidoreductase | H2O + NADP+ + Sinapaldehyde ⇌ 2 H+ + NADPH + Sinapate | cytosol | - | WP_001299679.1 or A31A_RS13605 | -
sinapoyl aldehyde:NAD oxidoreductase | H2O + NAD+ + Sinapaldehyde ⇌ 2 H+ + NADH + Sinapate | cytosol | - | WP_001299679.1 or A31A_RS13605 | -